AGORA2 Escherichia coli PA40: Galactose metabolism
Organism: Escherichia coli PA40
8 reactions and 9 genes.

- Galactitol 1-phosphate + NAD+ ⇌ H+ + NADH + D-Tagatose 6-phosphate in the cytosol. Galactitol-1-phosphate dehydrogenase (EC 1.1.1.251), encoded by BE99_RS11245.
- H2O + Lactose → D-Galactose + D-glucose in the cytosol. b-galactosidase (EC 3.2.1.23), encoded by BE99_RS22295.
- ATP + D-Galactose → ADP + D-galactopyranose 1-phosphate + H+ in the cytosol. Galactokinase (EC 2.7.1.6), encoded by BE99_RS20375.
- D-galactopyranose 1-phosphate + H+ + UTP ⇌ Diphosphate + UDP-D-galactose(2-) in the cytosol. Galactose-1-Phosphate Uridylyltransferase (EC 2.7.7.10, 2.7.7.64), encoded by BE99_RS20370.
- UDPglucose ⇌ UDP-D-galactose(2-) in the cytosol. UDPglucose 4-Epimerase (EC 5.1.3.2), encoded by BE99_RS11460 or BE99_RS20365.
- D-galactopyranose 1-phosphate + UDPglucose ⇌ D-Glucose 1-phosphate + UDP-D-galactose(2-) in the cytosol. UDPglucose-Hexose-1-Phosphate Uridylyltransferase (EC 2.7.7.12), no gene assigned.
- D-Glucose 1-phosphate + H+ + UTP ⇌ Diphosphate + UDPglucose in the cytosol. UTP-Glucose-1-Phosphate Uridylyltransferase (EC 2.7.7.9), encoded by BE99_RS16185 or BE99_RS11465.
- D-Tagatose 1,6-biphosphate ⇌ Dihydroxyacetone phosphate + Glyceraldehyde 3-phosphate in the cytosol. Tagatose-bisphosphate aldolase (EC 4.1.2.40), encoded by BE99_RS05895.

Genes: BE99_RS20375, BE99_RS20370, BE99_RS16185, BE99_RS11465, BE99_RS11245, BE99_RS22295, BE99_RS05895, BE99_RS11460, BE99_RS20365